One subsystem of P3_G12 (Mvgnu/glyclact), a genome-scale metabolic model of an organism or community that the file does not name: 17 reactions and 30 genes.
The model file names no subsystems; reactions are grouped by the subsystem or pathway that their identifiers have in BiGG, VMH, KEGG or MetaCyc, so a group may be only a fragment of its pathway.

reaction | equation | compartment | EC | gene rule | PMID
Aspartate kinase | L-Aspartate + ATP <-> 4-Phospho-L-aspartate + ADP | cytosol | 2.7.2.4 | LHLLFIHP_02092 | -
Aspartate-semialdehyde dehydrogenase | L-Aspartate 4-semialdehyde + Nicotinamide adenine dinucleotide phosphate + Phosphate <-> 4-Phospho-L-aspartate + H+ + Nicotinamide adenine dinucleotide phosphate - reduced | cytosol | 1.2.1.11 | LHLLFIHP_02091 | -
L-allo-threonine dehydrogenase | L-Allo-threonine + Nicotinamide adenine dinucleotide phosphate <-> L-2-Amino-3-oxobutanoate + H+ + Nicotinamide adenine dinucleotide phosphate - reduced | cytosol | 1.1.1.381 | LHLLFIHP_00099 or LHLLFIHP_01297 | -
L-2-amino-3-oxobutanoate decarboxylation (spontaneous) | L-2-Amino-3-oxobutanoate + H+ -> Aminoacetone + CO2 | cytosol | 1.1.1.381 | none (spontaneous) | -
Homoserine dehydrogenase (NADPH) | L-Homoserine + Nicotinamide adenine dinucleotide phosphate <-> L-Aspartate 4-semialdehyde + H+ + Nicotinamide adenine dinucleotide phosphate - reduced | cytosol | 1.1.1.3 | LHLLFIHP_01243 | -
Dihydrodipicolinate synthase | L-Aspartate 4-semialdehyde + Pyruvate -> 2,3-Dihydrodipicolinate + 2 H2O + H+ | cytosol | - | LHLLFIHP_00301 or LHLLFIHP_00946 or LHLLFIHP_01126 | -
Dihydrodipicolinate reductase (NADPH) | 2,3-Dihydrodipicolinate + H+ + Nicotinamide adenine dinucleotide phosphate - reduced -> Nicotinamide adenine dinucleotide phosphate + 2,3,4,5-Tetrahydrodipicolinate | cytosol | 1.3.1.26 | LHLLFIHP_01118 | -
Tetrahydrodipicolinate succinylase | H2O + Succinyl-CoA + 2,3,4,5-Tetrahydrodipicolinate -> Coenzyme A + N-Succinyl-2-L-amino-6-oxoheptanedioate | cytosol | 2.3.1.117 | LHLLFIHP_02760 or LHLLFIHP_02934 | -
Succinyldiaminopimelate transaminase | 2-Oxoglutarate + N-Succinyl-LL-2,6-diaminoheptanedioate <-> L-Glutamate + N-Succinyl-2-L-amino-6-oxoheptanedioate | cytosol | 2.6.1.17 | LHLLFIHP_00309 or LHLLFIHP_01210 or LHLLFIHP_01224 or LHLLFIHP_02758 | -
Homoserine kinase | ATP + L-Homoserine -> ADP + H+ + O-Phospho-L-homoserine | cytosol | 2.7.1.39 | LHLLFIHP_01245 or LHLLFIHP_03008 | -
Threonine synthase | H2O + O-Phospho-L-homoserine -> Phosphate + L-Threonine | cytosol | 4.2.3.1 | LHLLFIHP_01244 | -
Threonine aldolase | L-Threonine -> Acetaldehyde + Glycine | cytosol | 4.1.2.48, 4.1.2.5 | LHLLFIHP_00895 | -
Succinyl-diaminopimelate desuccinylase | H2O + N-Succinyl-LL-2,6-diaminoheptanedioate -> LL-2,6-Diaminoheptanedioate + Succinate | cytosol | 3.5.1.18 | LHLLFIHP_02054 or LHLLFIHP_02533 or LHLLFIHP_02761 | -
Diaminopimelate epimerase | LL-2,6-Diaminoheptanedioate <-> Meso-2,6-Diaminoheptanedioate | cytosol | 5.1.1.7 | LHLLFIHP_01147 | -
Diaminopimelate decarboxylase | Meso-2,6-Diaminoheptanedioate + H+ -> CO2 + L-Lysine | cytosol | 4.1.1.20 | LHLLFIHP_00151 or LHLLFIHP_00392 or LHLLFIHP_01242 | -
Lysine decarboxylase | H+ + L-Lysine -> 1,5-Diaminopentane + CO2 | cytosol | 4.1.1.18 | LHLLFIHP_02762 or LHLLFIHP_03266 or LHLLFIHP_03498 | -
L-allo-Threonine Aldolase | L-Allo-threonine -> Acetaldehyde + Glycine | cytosol | - | LHLLFIHP_00895 or LHLLFIHP_03567 | -

Subsystem: Threonine and Lysine Metabolism